One subsystem of AGORA2 Salmonella enterica subsp enterica serovar Gallinarum str 9184, a genome-scale metabolic model of Salmonella enterica subsp enterica serovar Gallinarum str 9184, version 2.01: 85 reactions and 69 genes.

1. 2,3-Cyclic UMP 3-nucleotidohydrolase, EC 3.1.4.16
   2,3-cyclic UMP(1-) + Water → 3-UMP(2-) + proton  (cytosol)
   Genes: SEEG9184_RS21905 or WP_000589391.1

2. 2,3-Cyclic CMP 3-nucleotidohydrolase, EC 3.1.4.16
   2,3-Cyclic CMP + Water → 3-cmp + proton  (cytosol)
   Genes: SEEG9184_RS21905 or WP_000589391.1

3. 2,3-Cyclic AMP 3-nucleotidohydrolase, EC 3.1.4.16
   2,3-Cyclic AMP + Water → 3-AMP(2-) + proton  (cytosol)
   Genes: WP_000589391.1 or SEEG9184_RS21905

4. 2,3-Cyclic GMP 3-nucleotidohydrolase, EC 3.1.4.16
   2,3-Cyclic GMP + Water → 3-GMP + proton  (cytosol)
   Genes: WP_000589391.1 or SEEG9184_RS21905

5. Adenylate Kinase, EC 2.7.4.3
   AMP + ATP ⇌ 2 ADP  (cytosol)
   Genes: 685040.3.2786_17.peg

6. Adentylate Kinase (GTP), EC 2.7.4.10, 2.7.4.4
   AMP + GTP ⇌ ADP + GDP  (cytosol)
   Genes: 685040.3.2786_17.peg

7. Adenylate Cyclase, EC 4.6.1.1
   ATP → 3,5-cyclic AMP(1-) + Diphosphate  (cytosol)
   Genes: (WP_000281721.1 or SEEG9184_RS04785 or SEEG9184_RS03530) or (WP_000281721.1 or SEEG9184_RS04785 or SEEG9184_RS03530)

8. 3, 5-Cyclic-Nucleotide Phosphodiesterase, EC 3.1.4.17, 3.1.4.53
   3,5-cyclic AMP(1-) + Water → AMP + proton  (cytosol)
   Genes: SEEG9184_RS04890

9. ADPribose Diphosphatase, EC 3.6.1.13
   ADPribose + Water → AMP + 2 proton + alpha-D-Ribose 5-phosphate  (cytosol)
   Genes: SEEG9184_RS04880

10. AMP nucleosidase, EC 3.2.2.4
   AMP + Water → Adenine + alpha-D-Ribose 5-phosphate  (cytosol)
   Genes: WP_000428191.1 or SEEG9184_RS10360

11. Purine-Nucleoside Phosphorylase (Adenosine), EC 2.4.2.1
   Adenosine + hydrogenphosphate ⇌ Adenine + alpha-D-Ribose 1-phosphate  (cytosol)
   Genes: SEEG9184_RS21085 or SEEG9184_RS08275 or (WP_001119749.1 or WP_000224872.1)

12. Purine-Nucleoside Phosphorylase (Xanthosine), EC 2.4.2.-, 2.4.2.1
   hydrogenphosphate + xanthosine ⇌ alpha-D-Ribose 1-phosphate + Xanthine  (cytosol)
   Genes: SEEG9184_RS21085 or SEEG9184_RS08275 or (WP_001119749.1 or WP_000224872.1)

13. Ap4A hydrolase, EC 3.6.1.41
   P(1),P(4)-bis(5-adenosyl) tetraphosphate(4-) + Water → 2 ADP + 2 proton  (cytosol)
   Genes: SEEG9184_RS20480

14. 3, 5-Bisphosphate Nucleotidase, EC 3.1.3.7, 3.1.3.97
   Water + adenosine 3,5-bismonophosphate(4-) → AMP + hydrogenphosphate  (cytosol)
   Genes: SEEG9184_RS21895 or WP_001241922.1

15. 3,5-Cyclic-nucleotide 5-nucleotidohydrolase
   3,5-Cyclic nucleotide + Water ⇌ Nucleoside 5-phosphate  (cytosol)
   Genes: SEEG9184_RS04890

16. ATPcytidine 5-Phosphotransferase, EC 2.7.1.213, 2.7.1.48
   ATP + Cytidine → ADP + CMP + proton  (cytosol)
   Genes: SEEG9184_RS09840 or WP_000132082.1 or (SEEG9184_RS05935 or WP_000806786.1)

17. cytidine kinase (GTP), EC 2.7.1.213, 2.7.1.48
   Cytidine + GTP → CMP + GDP + proton  (cytosol)
   Genes: SEEG9184_RS09840 or WP_000132082.1 or (WP_000806786.1 or SEEG9184_RS05935)

18. Cytidylate Kinase (CMP), EC 2.7.4.14, 2.7.4.25
   ATP + CMP ⇌ ADP + CDP  (cytosol)
   Genes: SEEG9184_RS16220 or WP_000125007.1

19. adenylate kinase (CTP)
   AMP + CTP ⇌ ADP + CDP  (cytosol)
   Genes: 685040.3.2786_17.peg

20. Nucleoside-Diphosphate Kinase (ATP:CDP), EC 2.7.4.6
   ATP + CDP ⇌ ADP + CTP  (cytosol)
   Genes: SEEG9184_RS07695 or WP_000963846.1

21. dCTP deaminase, EC 3.5.4.13
   CTP + Water + proton → Ammonium + UTP  (cytosol)
   Genes: WP_001234783.1 or SEEG9184_RS09845

22. CTP Synthase (NH3), EC 6.3.4.2
   ATP + Ammonium + UTP → ADP + CTP + 2 proton + hydrogenphosphate  (cytosol)
   Genes: SEEG9184_RS06100 or (SEEG9184_RS04350 or WP_001576379.1)

23. ribonucleoside-triphosphate reductase (CTP), EC 1.17.4.2
   CTP + Reduced thioredoxin → dCTP + Water + Oxidized thioredoxin  (cytosol)
   Genes: SEEG9184_RS21745

24. adenylate kinase (dCTP)
   AMP + dCTP ⇌ ADP + dCDP  (cytosol)
   Genes: 685040.3.2786_17.peg

25. Cytidylate Kinase (dCMP), EC 2.7.4.13, 2.7.4.14, 2.7.4.25
   ATP + dCMP ⇌ ADP + dCDP  (cytosol)
   Genes: SEEG9184_RS16220 or WP_000125007.1

26. Nucleoside-Diphosphate Kinase (ATP:dCDP), EC 2.7.4.6
   ATP + dCDP ⇌ ADP + dCTP  (cytosol)
   Genes: SEEG9184_RS07695 or WP_000963846.1

27. dCTP deaminase, EC 3.5.4.13
   dCTP + Water + proton → dUTP + Ammonium  (cytosol)
   Genes: WP_001234783.1 or SEEG9184_RS09845

28. adenylate kinase (dUTP)
   AMP + dUTP ⇌ ADP + dUDP  (cytosol)
   Genes: 685040.3.2786_17.peg

29. Nucleoside-Diphosphate Kinase (ATP:dUDP), EC 2.7.4.6
   ATP + dUDP ⇌ ADP + dUTP  (cytosol)
   Genes: SEEG9184_RS07695 or WP_000963846.1

30. ATP:dUMP Phosphotransferase, EC 3.2.1.18
   ATP + dUMP ⇌ ADP + dUDP  (cytosol)
   Genes: SEEG9184_RS00490 or WP_000046966.1

31. UTPcytidine 5-phosphotransferase, EC 2.7.1.48
   Cytidine + UTP → CMP + proton + UDP  (cytosol)
   Genes: SEEG9184_RS09840 or WP_000132082.1 or (SEEG9184_RS05935 or WP_000806786.1)

32. Nucleoside-Diphosphate Kinase (ATP:UDP), EC 2.7.4.6
   ATP + UDP ⇌ ADP + UTP  (cytosol)
   Genes: 685040.3.1795_16.peg

33. ribonucleoside-triphosphate reductase (UTP), EC 1.17.4.2
   Reduced thioredoxin + UTP → dUTP + Water + Oxidized thioredoxin  (cytosol)
   Genes: SEEG9184_RS21745

34. Uridine triphosphate:AMP phosphotransferase, EC 2.7.4.10
   AMP + UTP ⇌ ADP + UDP  (cytosol)
   Genes: 685040.3.2786_17.peg

35. Ribonucleoside-Diphosphate Reductase (CDP), EC 1.17.4.1
   CDP + Reduced thioredoxin → dCDP + Water + Oxidized thioredoxin  (cytosol)
   Genes: SEEG9184_RS09050 or (SEEG9184_RS06865 and SEEG9184_RS06860 and SEEG9184_RS06870) or SEEG9184_RS09055

36. Deoxyguanylate Kinase (dGMP:ATP), EC 2.7.4.12, 2.7.4.13, 2.7.4.8
   ATP + dGMP ⇌ ADP + dGDP  (cytosol)
   Genes: (WP_000046966.1 or SEEG9184_RS00490) or (SEEG9184_RS00490 or WP_000046966.1)

37. adenylate kinase (dGTP)
   AMP + dGTP ⇌ ADP + dGDP  (cytosol)
   Genes: 685040.3.2786_17.peg

38. Nucleoside-Diphosphate Kinase (ATP:dGDP), EC 2.7.4.6
   ATP + dGDP ⇌ ADP + dGTP  (cytosol)
   Genes: SEEG9184_RS07695 or WP_000963846.1

39. Nucleoside triphosphate tripolyhydrolase, EC 3.1.5.1
   dGTP + Water → Deoxyguanosine + triphosphate(5-)  (cytosol)
   Genes: WP_000146448.1

40. adenylate kinase (Inorganic triphosphate), EC 2.7.4.3
   AMP + triphosphate(5-) ⇌ ADP + Diphosphate  (cytosol)
   Genes: SEEG9184_RS18320 or WP_001220237.1

41. Deoxyuridine Kinase (ATP:Deoxyuridine), EC 2.7.1.145, 2.7.1.21
   ATP + Deoxyuridine → ADP + dUMP + proton  (cytosol)
   Genes: (WP_000068095.1 or SEEG9184_RS13900) or WP_001173665.1

42. Thymidylate Synthase, EC 2.1.1.45
   dUMP + 5,10-Methylenetetrahydrofolate → 7,8-Dihydrofolate + dTMP  (cytosol)
   Genes: 685040.3.2814_20.peg

43. DTMP Kinase, EC 2.7.4.12, 2.7.4.13, 2.7.4.9
   ATP + dTMP → ADP + dTDP  (cytosol)
   Genes: SEEG9184_RS10990 or WP_000535396.1

44. adenylate kinase (dTTP)
   AMP + dTTP ⇌ ADP + dTDP  (cytosol)
   Genes: 685040.3.2786_17.peg

45. Nucleoside-Diphosphate Kinase (ATP:dTDP), EC 2.7.4.6
   ATP + dTDP ⇌ ADP + dTTP  (cytosol)
   Genes: SEEG9184_RS07695 or WP_000963846.1

46. Deoxyuridine Phosphorylase, EC 2.4.2.1, 2.4.2.2, 2.4.2.3, 2.4.2.4
   Deoxyuridine + hydrogenphosphate ⇌ 2-Deoxy-D-ribose 1-phosphate + uracil  (cytosol)
   Genes: SEEG9184_RS21085 or (WP_001119749.1 or WP_000224872.1)

47. guanosine-5-triphosphate,3-diphosphate diphosphatase, EC 3.6.1.40
   Guanosine 3-diphosphate 5-triphosphate + Water → proton + hydrogenphosphate + Guanosine 3,5-bis(diphosphate)  (cytosol)
   Genes: SEEG9184_RS03395 or WP_001089452.1

48. guanosine-3,5-bis(diphosphate) 3-diphosphatase, EC 3.1.7.2
   Water + Guanosine 3,5-bis(diphosphate) → GDP + Diphosphate  (cytosol)
   Genes: SEEG9184_RS06050 or SEEG9184_RS00480

49. Inosine hydrolase, EC 3.2.2.8
   Water + Inosine → Hypoxanthine + D-ribose  (cytosol)
   Genes: SEEG9184_RS20675

50. Nucleoside-Diphosphate Kinase (ATP:GDP), EC 2.7.4.6
   ATP + GDP ⇌ ADP + GTP  (cytosol)
   Genes: SEEG9184_RS07695 or WP_000963846.1

51. Nucleoside-Diphosphate Kinase (ATP:DIDP), EC 2.7.4.6
   ATP + dIDP ⇌ ADP + dITP(4-)  (cytosol)
   Genes: WP_000963846.1

52. ATP:nucleoside-phosphate phosphotransferase
   ATP + Nucleoside phosphate ⇌ ADP + Nucleoside diphosphate  (cytosol)
   Genes: SEEG9184_RS00490 or WP_000046966.1

53. 5-Nucleotidase (dAMP), EC 3.1.3.5, 3.1.3.89
   dAMP(2-) + Water → 2-deoxyadenosine + hydrogenphosphate  (cytosol)
   Genes: SEEG9184_RS20770 or SEEG9184_RS03120 or SEEG9184_RS18290

54. Deoxyadenosine Deaminase, EC 3.5.4.4
   2-deoxyadenosine + Water + proton → Deoxyinosine + Ammonium  (cytosol)
   Genes: WP_000565570.1 or SEEG9184_RS12385

55. 5-Nucleotidase (AMP), EC 3.1.3.5
   AMP + Water → Adenosine + hydrogenphosphate  (cytosol)
   Genes: SEEG9184_RS20770 or SEEG9184_RS03120 or SEEG9184_RS18290

56. Adenosine Kinase, EC 2.7.1.20, 2.7.1.74
   Adenosine + ATP → ADP + AMP + proton  (cytosol)
   Genes: SEEG9184_RS20200 or WP_001270913.1

57. 5-Nucleotidase (dGMP), EC 3.1.3.5, 3.1.3.89
   dGMP + Water → Deoxyguanosine + hydrogenphosphate  (cytosol)
   Genes: SEEG9184_RS18290 or SEEG9184_RS03120 or SEEG9184_RS20770

58. 3, 5-Cyclic-Nucleotide Phosphodiesterase, EC 3.1.4.17, 3.1.4.35
   3,5-cyclic GMP(1-) + Water → GMP + proton  (cytosol)
   Genes: SEEG9184_RS04890

59. Guanylate Kinase (GMP:ATP), EC 2.7.4.8
   ATP + GMP ⇌ ADP + GDP  (cytosol)
   Genes: (WP_000046966.1 or SEEG9184_RS00490) or (SEEG9184_RS00490 or WP_000046966.1)

60. guanylate kinase (GMPdATP), EC 2.7.4.8
   dATP + GMP ⇌ dADP + GDP  (cytosol)
   Genes: SEEG9184_RS00490 or WP_000046966.1

61. adenylate kinase (dATP)
   AMP + dATP ⇌ ADP + dADP  (cytosol)
   Genes: 685040.3.2786_17.peg

62. Nucleoside-Diphosphate Kinase (ATP:dADP), EC 2.7.4.6
   ATP + dADP ⇌ ADP + dATP  (cytosol)
   Genes: SEEG9184_RS07695 or WP_000963846.1

63. ATP:AMP Phosphotransferase Ec:2.7.4.11
   ATP + dAMP(2-) ⇌ ADP + dADP  (cytosol)
   Genes: SEEG9184_RS18320 or WP_001220237.1

64. GMP Reductase, EC 1.7.1.7
   GMP + 2 proton + Nicotinamide adenine dinucleotide phosphate - reduced → IMP + Nicotinamide adenine dinucleotide phosphate + Ammonium  (cytosol)
   Genes: 685040.3.1135.peg

65. Adenylosuccinate Synthase, EC 6.3.4.4
   L-aspartate + GTP + IMP → N6-(1,2-Dicarboxyethyl)-AMP + GDP + 2 proton + hydrogenphosphate  (cytosol)
   Genes: 685040.3.110.peg

66. IMP Dehydrogenase, EC 1.1.1.205
   Water + IMP + Nicotinamide adenine dinucleotide → proton + Nicotinamide adenine dinucleotide - reduced + Xanthosine 5-phosphate  (cytosol)
   Genes: 685040.3.3467_19.peg

67. GMP Synthase, EC 6.3.5.2
   ATP + L-glutamine + Water + Xanthosine 5-phosphate → AMP + L-glutamate + GMP + 2 proton + Diphosphate  (cytosol)
   Genes: 685040.3.3468_17.peg

68. 5-Nucleotidase (GMP), EC 3.1.3.5
   GMP + Water → Guanosine + hydrogenphosphate  (cytosol)
   Genes: SEEG9184_RS18290 or SEEG9184_RS20770 or SEEG9184_RS03120

69. Guanosine ribohydrolase, EC 3.2.2.1
   Guanosine + Water → Guanine + D-ribose  (cytosol)
   Genes: SEEG9184_RS20675

70. guanosine kinase, EC 2.7.1.73
   ATP + Guanosine → ADP + GMP + proton  (cytosol)
   Genes: SEEG9184_RS18305

71. Guanosine Aminohydrolase, EC 3.5.4.15
   Guanosine + Water + proton ⇌ Ammonium + xanthosine  (cytosol)
   Genes: SEEG9184_RS10075

72. Xanthosine hydrolase, EC 3.2.2.8
   Water + xanthosine → D-ribose + Xanthine  (cytosol)
   Genes: SEEG9184_RS20675

73. 5-Nucleotidase (XMP), EC 3.1.3.5
   Water + Xanthosine 5-phosphate → hydrogenphosphate + xanthosine  (cytosol)
   Genes: SEEG9184_RS18290 or SEEG9184_RS20770 or SEEG9184_RS03120

74. Ribonucleoside-Diphosphate Reductase (ADP), EC 1.17.4.1
   ADP + Reduced thioredoxin → dADP + Water + Oxidized thioredoxin  (cytosol)
   Genes: SEEG9184_RS09050 or (SEEG9184_RS06860 and SEEG9184_RS06870 and SEEG9184_RS06865) or SEEG9184_RS09055

75. Ribonucleoside-Diphosphate Reductase (GDP), EC 1.17.4.1
   GDP + Reduced thioredoxin → dGDP + Water + Oxidized thioredoxin  (cytosol)
   Genes: SEEG9184_RS09050 or (SEEG9184_RS06860 and SEEG9184_RS06870 and SEEG9184_RS06865) or SEEG9184_RS09055

76. Ribonucleoside-Diphosphate Reductase (UDP), EC 1.17.4.1
   Reduced thioredoxin + UDP → dUDP + Water + Oxidized thioredoxin  (cytosol)
   Genes: SEEG9184_RS09050 or (SEEG9184_RS06860 and SEEG9184_RS06870 and SEEG9184_RS06865) or SEEG9184_RS09055

77. ribonucleoside-triphosphate reductase (ATP), EC 1.17.4.2
   ATP + Reduced thioredoxin → dATP + Water + Oxidized thioredoxin  (cytosol)
   Genes: SEEG9184_RS21745

78. ribonucleoside-triphosphate reductase (GTP), EC 1.17.4.2
   GTP + Reduced thioredoxin → dGTP + Water + Oxidized thioredoxin  (cytosol)
   Genes: SEEG9184_RS21745

79. Sulfate Adenylyltransferase, EC 2.7.7.4
   ATP + proton + sulfate → 5-adenylyl sulfate(2-) + Diphosphate  (cytosol)
   Genes: 685040.3.488_10.peg or 685040.3.489_9.peg

80. Adenylyl-Sulfate Kinase, EC 2.7.1.25
   5-adenylyl sulfate(2-) + ATP → ADP + proton + Phosphoadenosine phosphosulfate  (cytosol)
   Genes: 685040.3.490.peg

81. 3, 5-Bisphosphate Nucleotidase (Paps), EC 3.1.3.7
   Water + Phosphoadenosine phosphosulfate → 5-adenylyl sulfate(2-) + hydrogenphosphate  (cytosol)
   Genes: WP_001241922.1

82. Thymidine Kinase (ATP:Thymidine), EC 2.7.1.145, 2.7.1.21
   ATP + Thymidine → ADP + dTMP + proton  (cytosol)
   Genes: (WP_000068095.1 or SEEG9184_RS13900) or WP_001173665.1

83. UMP Kinase, EC 2.7.4.14, 2.7.4.22, 2.7.4.4
   ATP + UMP ⇌ ADP + UDP  (cytosol)
   Genes: (WP_001220237.1 or SEEG9184_RS18320) or (WP_000046966.1 or SEEG9184_RS00490)

84. ITPcytidine 5-phosphotransferase, EC 2.7.4.14
   Cytidine + ITP(3-) → CMP + proton + IDP(3-)  (cytosol)
   Genes: (WP_000125007.1 or SEEG9184_RS16220) or (WP_000806786.1 or SEEG9184_RS05935)

85. Nucleoside-Diphosphate Kinase (ATP:IDP), EC 2.7.4.6
   ATP + IDP(3-) ⇌ ADP + ITP(3-)  (cytosol)
   Genes: SEEG9184_RS07695 or WP_000963846.1

Genes: SEEG9184_RS21905, WP_000589391.1, 685040.3.2786_17.peg, SEEG9184_RS18320, WP_001220237.1, WP_000281721.1, SEEG9184_RS04785, SEEG9184_RS03530, SEEG9184_RS20200, WP_001270913.1, SEEG9184_RS04880, 685040.3.490.peg, 685040.3.110.peg, WP_000428191.1, SEEG9184_RS10360, SEEG9184_RS20480, SEEG9184_RS21895, WP_001241922.1, SEEG9184_RS04890, SEEG9184_RS06100, SEEG9184_RS04350, WP_001576379.1, SEEG9184_RS09840, WP_000132082.1, SEEG9184_RS05935, WP_000806786.1, WP_000125007.1, SEEG9184_RS16220, WP_000565570.1, SEEG9184_RS12385, WP_001234783.1, SEEG9184_RS09845, WP_000046966.1, SEEG9184_RS00490, SEEG9184_RS10990, WP_000535396.1, WP_000068095.1, SEEG9184_RS13900, WP_001173665.1, SEEG9184_RS21085, WP_001119749.1, WP_000224872.1, 685040.3.1135.peg, 685040.3.3468_17.peg, SEEG9184_RS20675, SEEG9184_RS18305, SEEG9184_RS03395, WP_001089452.1, 685040.3.3467_19.peg, SEEG9184_RS07695, WP_000963846.1, 685040.3.1795_16.peg, SEEG9184_RS18290, SEEG9184_RS20770, SEEG9184_RS03120, WP_000146448.1, SEEG9184_RS06050, SEEG9184_RS00480, SEEG9184_RS08275, SEEG9184_RS09050, SEEG9184_RS06860, SEEG9184_RS06870, SEEG9184_RS06865, SEEG9184_RS09055, SEEG9184_RS21745, 685040.3.488_10.peg, 685040.3.489_9.peg, 685040.3.2814_20.peg, SEEG9184_RS10075

Subsystem: Nucleotide interconversion